A KEGG organism pathway
Organism: Clarias gariepinus (North African catfish) (Eukaryotes > Animals > Fishes > Siluriformes) (part 6 of 12)
Derived from the reference map by orthology, which does not show that the pathway is active here.

## Reaction sequence 99
3) Sarcosine <=> Glycine. Sarcosine + H2O + Oxygen <=> Glycine + Formaldehyde + Hydrogen peroxide (R00610, EC 1.5.3.1). Catalysed by sarcosine oxidase / L-pipecolate oxidase: pipox (128533222).
4) Glycine <=> L-Serine. Reaction R00945 (128518418, shmt1, 128519426, shmt2), as in step 1 of reaction sequence 33.
5) L-Serine <=> Pyruvate. L-Serine <=> Pyruvate + Ammonia (R00220, EC 4.3.1.17, 4.3.1.19). Catalysed by threonine dehydratase: 128529436; L-serine/L-threonine ammonia-lyase: 128509805, sdsl (128535944).

## Reaction sequence 100 (genes listed for only part of it)
1) Pregnenolone <=> 17alpha-Hydroxypregnenolone. Reaction R03783. No gene is listed for this step.
2) 17alpha-Hydroxypregnenolone <=> 17alpha-Hydroxyprogesterone. 17alpha-Hydroxypregnenolone + NAD+ <=> 17alpha-Hydroxyprogesterone + NADH + H+ (R03327, EC 1.1.1.145, 5.3.3.1). Catalysed by 3beta-hydroxy-Delta5-steroid dehydrogenase / steroid Delta-isomerase: hsd3b1.
3) 17alpha-Hydroxyprogesterone <=> 5alpha-Pregnan-17alpha-ol-3,20-dione. 5alpha-Pregnan-17alpha-ol-3,20-dione + NADP+ <=> 17alpha-Hydroxyprogesterone + NADPH + H+ (R13215, EC 1.3.1.22). Catalysed by 3-oxo-5-alpha-steroid 4-dehydrogenase 1: srd5a1.
4) 5alpha-Pregnan-17alpha-ol-3,20-dione <=> 5alpha-Pregnane-3alpha,17alpha-diol-20-one. Reaction R13216 or R13217. No gene is listed for this step.
5) 5alpha-Pregnane-3alpha,17alpha-diol-20-one <=> Androsterone. Reaction R13218. No gene is listed for this step.
6) Androsterone <=> Androstan-3alpha,17beta-diol. Androsterone + NADPH + H+ <=> Androstan-3alpha,17beta-diol + NADP+ (R13219, EC 1.1.1.64). Catalysed by testosterone 17beta-dehydrogenase (NADP+): hsd17b3.
7) Androstan-3alpha,17beta-diol <=> Dihydrotestosterone. Androstan-3alpha,17beta-diol + NAD+ <=> Dihydrotestosterone + NADH + H+ (R04330, EC 1.1.1.-). Catalysed by 11-cis-retinol dehydrogenase / 3alpha-hydroxysteroid dehydrogenase: rdh5 (128510965).

## Reaction sequence 101 (genes listed for only part of it)
1) D-Fructose 6-phosphate <=> D-Mannose 6-phosphate. D-Mannose 6-phosphate <=> D-Fructose 6-phosphate (R00772, EC 5.3.1.8). Catalysed by mannose-6-phosphate isomerase: mpi (128517067).
2) D-Mannose 6-phosphate <=> D-Mannose 1-phosphate. Reaction R01818 (pmm2, pmm1), as in step 2 of reaction sequence 78.
3) D-Mannose 1-phosphate <=> GDP-mannose. Reaction R00885 (gmppb, gmppaa, gmppab), as in step 3 of reaction sequence 78.
4) GDP-mannose <=> GDP-4-dehydro-6-deoxy-D-mannose. GDP-mannose <=> GDP-4-dehydro-6-deoxy-D-mannose + H2O (R00888, EC 4.2.1.47). Catalysed by GDPmannose 4,6-dehydratase: gmds (128515339).
5) GDP-4-dehydro-6-deoxy-D-mannose <=> GDP-4-amino-4,6-dideoxy-alpha-D-mannose. Reaction R10460. No gene is listed for this step.

## Reaction sequence 102 (genes listed for only part of it)
1) Progesterone <=> 11-Deoxycorticosterone. Progesterone + [Reduced NADPH---hemoprotein reductase] + Oxygen <=> 11-Deoxycorticosterone + [Oxidized NADPH---hemoprotein reductase] + H2O (R02213, EC 1.14.14.16). Catalysed by steroid 21-monooxygenase: cyp21a2.
2) 11-Deoxycorticosterone <=> Corticosterone. 11-Deoxycorticosterone + 2 Reduced ferredoxin + Oxygen + 2 H+ <=> Corticosterone + 2 Oxidized ferredoxin + H2O (R03851, EC 1.14.15.4). Catalysed by steroid 11beta-monooxygenase: 128520287.
3) Corticosterone <=> 18-Hydroxycorticosterone. Reaction R03262. No gene is listed for this step.
4) 18-Hydroxycorticosterone <=> Aldosterone. Reaction R03263. No gene is listed for this step.

## Reaction sequence 103 (genes listed for only part of it)
1) 3-Phospho-D-glycerate <=> 3-Phosphonooxypyruvate. 3-Phospho-D-glycerate + NAD+ <=> 3-Phosphonooxypyruvate + NADH + H+ (R01513, EC 1.1.1.95). Catalysed by D-3-phosphoglycerate dehydrogenase / 2-oxoglutarate reductase: phgdh (128524695).
2) 3-Phosphonooxypyruvate <=> O-Phospho-L-serine. Reaction R04173. No gene is listed for this step.
3) O-Phospho-L-serine <=> L-Serine. O-Phospho-L-serine + H2O <=> L-Serine + Orthophosphate (R00582, EC 3.1.3.3). Catalysed by phosphoserine phosphatase: psph (128512813).

## Reaction sequence 104
1) L-Glutamate <=> gamma-L-Glutamyl-L-cysteine. ATP + L-Glutamate + L-Cysteine <=> ADP + Orthophosphate + gamma-L-Glutamyl-L-cysteine (R00894, EC 6.3.2.2). Catalysed by glutamate---cysteine ligase regulatory subunit: gclm (128529989).
2) gamma-L-Glutamyl-L-cysteine <=> Glutathione. ATP + gamma-L-Glutamyl-L-cysteine + Glycine <=> ADP + Orthophosphate + Glutathione (R00497, EC 6.3.2.3). Catalysed by glutathione synthase: gss (128510110).

## Reaction sequence 105 (genes listed for only part of it)
1) Cholic acid <=> Choloyl-CoA. Reaction R02794. No gene is listed for this step.
2) Choloyl-CoA <=> Taurocholate. Choloyl-CoA + Taurine <=> CoA + Taurocholate (R03720, EC 2.3.1.65). Catalysed by bile acid-CoA:amino acid N-acyltransferase: 128510918.
3) From the product of step 1: Choloyl-CoA <=> Glycocholate. Choloyl-CoA + Glycine <=> CoA + Glycocholate (R03718, EC 2.3.1.65). Catalysed by bile acid-CoA:amino acid N-acyltransferase: 128510918.

## Reaction sequence 106 (genes listed for only part of it)
1) Phosphatidate <=> CDP-diacylglycerol. CTP + Phosphatidate <=> Diphosphate + CDP-diacylglycerol (R01799, EC 2.7.7.41). Catalysed by phosphatidate cytidylyltransferase: cds2 (128509359), cds1 (128509684).
2) CDP-diacylglycerol <=> Phosphatidylserine. Reaction R01800. No gene is listed for this step.
3) Phosphatidylserine <=> Phosphatidylethanolamine. Phosphatidylserine <=> Phosphatidylethanolamine + CO2 (R02055, EC 4.1.1.65). Catalysed by phosphatidylserine decarboxylase: pisd (128512132).

## Reaction sequence 107 (genes listed for only part of it)
1) myo-Inositol <=> D-Glucuronate. myo-Inositol + Oxygen <=> D-Glucuronate + H2O (R01184, EC 1.13.99.1). Catalysed by inositol oxygenase: miox (128528060).
2) D-Glucuronate <=> D-Glucuronate 1-phosphate. ATP + D-Glucuronate <=> ADP + D-Glucuronate 1-phosphate (R01476, EC 2.7.1.43). Catalysed by glucuronokinase: gkup (128533071).
3) D-Glucuronate 1-phosphate <=> UDP-glucuronate. Reaction R01381. No gene is listed for this step.

## Further reactions
* 7alpha-Hydroxycholesterol <=> 7alpha-Hydroxycholest-4-en-3-one. 7alpha-Hydroxycholesterol + NAD+ <=> 7alpha-Hydroxycholest-4-en-3-one + NADH + H+ (R04263, EC 1.1.1.181). Catalysed by cholest-5-ene-3beta,7alpha-diol 3beta-dehydrogenase: hsd3b7 (128544209).
* 4-Cholesten-7alpha,12alpha-diol-3-one <=> 7alpha,12alpha-Dihydroxy-5beta-cholestan-3-one. 7alpha,12alpha-Dihydroxy-5beta-cholestan-3-one + NADP+ <=> 4-Cholesten-7alpha,12alpha-diol-3-one + NADPH + H+ (R04823, EC 1.3.1.3). Catalysed by 3-oxo-5-beta-steroid 4-dehydrogenase: 128533907.
* (25R)-3alpha,7alpha,12alpha-Trihydroxy-5beta-cholestan-26-oyl-CoA <=> (25S)-3alpha,7alpha,12alpha-Trihydroxy-5beta-cholestan-26-oyl-CoA (R08734, EC 5.1.99.4). Catalysed by alpha-methylacyl-CoA racemase: amacr (128507152).
* Choloyl-CoA <=> Cholic acid. Choloyl-CoA + H2O <=> Cholic acid + CoA (R07296, EC 3.1.2.27). Catalysed by bile acid-CoA:amino acid N-acyltransferase: 128510918; acyl-CoA thioesterase 8: acot8 (128511069).
* 7alpha-Hydroxycholest-4-en-3-one <=> 7alpha-Hydroxy-5beta-cholestan-3-one. 7alpha-Hydroxy-5beta-cholestan-3-one + NADP+ <=> 7alpha-Hydroxycholest-4-en-3-one + NADPH + H+ (R04817, EC 1.3.1.3). Catalysed by 3-oxo-5-beta-steroid 4-dehydrogenase: 128533907.
* (25R)-3alpha,7alpha-Dihydroxy-5beta-cholestanoyl-CoA <=> (25S)-3alpha,7alpha-Dihydroxy-5beta-cholestanoyl-CoA (R08739, EC 5.1.99.4). Catalysed by alpha-methylacyl-CoA racemase: amacr.
* Chenodeoxycholoyl-CoA <=> Chenodeoxycholate. Chenodeoxycholate + CoA <=> Chenodeoxycholoyl-CoA + H2O (R03974, EC 3.1.2.27). Catalysed by bile acid-CoA:amino acid N-acyltransferase: 128510918; acyl-CoA thioesterase 8: acot8.
* Obtusifoliol <=> 4alpha-Methyl-5alpha-ergosta-8,14,24(28)-trien-3beta-ol. Obtusifoliol + 3 [Reduced NADPH---hemoprotein reductase] + 3 Oxygen <=> 4alpha-Methyl-5alpha-ergosta-8,14,24(28)-trien-3beta-ol + Formate + 3 [Oxidized NADPH---hemoprotein reductase] + 4 H2O (R05731, EC 1.14.14.154). Catalysed by sterol 14alpha-demethylase: cyp51a1.
* 4alpha-Methyl-5alpha-ergosta-8,14,24(28)-trien-3beta-ol <=> 4alpha-Methylfecosterol. 4alpha-Methyl-5alpha-ergosta-8,14,24(28)-trien-3beta-ol + NADPH + H+ <=> 4alpha-Methylfecosterol + NADP+ (R07483, EC 1.3.1.70). Catalysed by Delta14-sterol reductase: tm7sf2.
* 4alpha-Methylfecosterol <=> 24-Methylenelophenol (R07484, EC 5.3.3.5). Catalysed by cholestenol Delta-isomerase: 128510085.
* Delta7-Avenasterol <=> 5-Dehydroavenasterol. Delta7-Avenasterol + 2 Ferrocytochrome b5 + Oxygen + 2 H+ <=> 5-Dehydroavenasterol + 2 Ferricytochrome b5 + 2 H2O (R07486, EC 1.14.19.20). Catalysed by Delta7-sterol 5-desaturase: sc5d.
* 5-Dehydroavenasterol <=> Isofucosterol (R07487, EC 1.3.1.21). Catalysed by 7-dehydrocholesterol reductase: dhcr7.
* Isofucosterol <=> beta-Sitosterol. Isofucosterol + NADPH + H+ <=> beta-Sitosterol + NADP+ (R07488, EC 1.3.1.-). Catalysed by Delta24-sterol reductase: dhcr24.
* Episterol <=> 5-Dehydroepisterol. Episterol + 2 Ferrocytochrome b5 + Oxygen + 2 H+ <=> 5-Dehydroepisterol + 2 Ferricytochrome b5 + 2 H2O (R07491, EC 1.14.19.20). Catalysed by Delta7-sterol 5-desaturase: sc5d.
* 5-Dehydroepisterol <=> 24-Methylenecholesterol (R07492, EC 1.3.1.21). Catalysed by 7-dehydrocholesterol reductase: dhcr7.
* 24-Methylenecholesterol <=> Campesterol. 24-Methylenecholesterol + NADPH + H+ <=> Campesterol + NADP+ (R07493, EC 1.3.1.-). Catalysed by Delta24-sterol reductase: dhcr24.
* (3S)-Citramalyl-CoA <=> Acetyl-CoA + Pyruvate (R00237, EC 4.1.3.25). Catalysed by (S)-citramalyl-CoA lyase: clybl (128523679).
* OPC8-CoA <=> trans-2-Enoyl-OPC8-CoA. OPC8-CoA + FAD <=> trans-2-Enoyl-OPC8-CoA + FADH2 (R07888, EC 1.3.3.6). Catalysed by acyl-CoA oxidase: acox1, acox3.
* 3-Oxo-OPC8-CoA <=> OPC6-CoA. OPC6-CoA + Acetyl-CoA <=> CoA + 3-Oxo-OPC8-CoA (R07891, EC 2.3.1.16). Catalysed by acetyl-CoA acyltransferase 1: acaa1.
* OPC6-CoA <=> trans-2-Enoyl-OPC6-CoA. OPC6-CoA + FAD <=> trans-2-Enoyl-OPC6-CoA + FADH2 (R07892, EC 1.3.3.6). Catalysed by acyl-CoA oxidase: acox1, acox3.
* 3-Oxo-OPC6-CoA <=> OPC4-CoA. OPC4-CoA + Acetyl-CoA <=> CoA + 3-Oxo-OPC6-CoA (R07895, EC 2.3.1.16). Catalysed by acetyl-CoA acyltransferase 1: acaa1.
* OPC4-CoA <=> trans-2-Enoyl-OPC4-CoA. OPC4-CoA + FAD <=> trans-2-Enoyl-OPC4-CoA + FADH2 (R07896, EC 1.3.3.6). Catalysed by acyl-CoA oxidase: acox1, acox3.
* 3-Oxo-OPC4-CoA <=> (+)-7-Isojasmonic acid CoA. (+)-7-Isojasmonic acid CoA + Acetyl-CoA <=> CoA + 3-Oxo-OPC4-CoA (R07899, EC 2.3.1.16). Catalysed by acetyl-CoA acyltransferase 1: acaa1.
* Pyruvate <=> Oxaloacetate. ATP + Pyruvate + HCO3- <=> ADP + Orthophosphate + Oxaloacetate (R00344, EC 6.4.1.1). Catalysed by pyruvate carboxylase: pcxa (128507348), pcxb (128523137).
* Citrate <=> Acetyl-CoA. ATP + Citrate + CoA <=> ADP + Orthophosphate + Acetyl-CoA + Oxaloacetate (R00352, EC 2.3.3.8). Catalysed by ATP citrate (pro-S)-lyase: 128541104, aclya (128544513).
* (2S)-Ethylmalonyl-CoA <=> (2R)-Ethylmalonyl-CoA (R09979, EC 5.1.99.1). Catalysed by methylmalonyl-CoA/ethylmalonyl-CoA epimerase: mcee.
* 2-Oxoglutarate <=> L-Glutamate. L-Glutamate + NADP+ + H2O <=> 2-Oxoglutarate + Ammonia + NADPH + H+ (R00248, EC 1.4.1.3). Catalysed by glutamate dehydrogenase (NAD(P)+): glud1a (128528852), glud1b (128541238).
* D-Erythrose 4-phosphate + Glycerone phosphate <=> Sedoheptulose 1,7-bisphosphate. Sedoheptulose 1,7-bisphosphate <=> Glycerone phosphate + D-Erythrose 4-phosphate (R01829, EC 4.1.2.13). Catalysed by fructose-bisphosphate aldolase, class I: aldocb, aldob, aldoca, aldoab.
* 3-Methyl-2-oxobutanoic acid <=> L-Valine. L-Valine + 2-Oxoglutarate <=> 3-Methyl-2-oxobutanoic acid + L-Glutamate (R01214, EC 2.6.1.42). Catalysed by branched-chain amino acid aminotransferase: bcat1, bcat2.
* (S)-3-Methyl-2-oxopentanoic acid <=> L-Isoleucine. L-Isoleucine + 2-Oxoglutarate <=> (S)-3-Methyl-2-oxopentanoic acid + L-Glutamate (R02199, EC 2.6.1.42). Catalysed by branched-chain amino acid aminotransferase: bcat1, bcat2.
* D-Glycerate <=> 2-Phospho-D-glycerate. D-Glycerate + ATP <=> 2-Phospho-D-glycerate + ADP (R08572, EC 2.7.1.165). Catalysed by glycerate 2-kinase: glyctk (128527077).
* L-Glutamate <=> L-Glutamyl-tRNA(Glu). tRNA(Glu) + L-Glutamate + ATP <=> L-Glutamyl-tRNA(Glu) + Diphosphate + AMP (R05578, EC 6.1.1.17). Catalysed by glutamyl-tRNA synthetase: ears2 (128506729); bifunctional glutamyl/prolyl-tRNA synthetase: eprs1 (128535780).
* Malonyl-[acp] methyl ester <=> 3-Ketoglutaryl-[acp] methyl ester. Malonyl-[acp] methyl ester + Malonyl-[acyl-carrier protein] <=> 3-Ketoglutaryl-[acp] methyl ester + CO2 + Acyl-carrier protein (R10115, EC 2.3.1.179). Catalysed by 3-oxoacyl-[acyl-carrier-protein] synthase II: oxsm.
* Glutaryl-[acp] methyl ester <=> 3-Ketopimeloyl-[acp] methyl ester. Glutaryl-[acp] methyl ester + Malonyl-[acyl-carrier protein] <=> 3-Ketopimeloyl-[acp] methyl ester + CO2 + Acyl-carrier protein (R10119, EC 2.3.1.179). Catalysed by 3-oxoacyl-[acyl-carrier-protein] synthase II: oxsm.
* Dodecanoyl-[acyl-carrier protein] <=> Dodecanoic acid. Dodecanoyl-[acyl-carrier protein] + H2O <=> Acyl-carrier protein + Dodecanoic acid (R04014, EC 3.1.2.21). Catalysed by medium-chain acyl-[acyl-carrier-protein] hydrolase: olah (128515858).
* Uridine <=> alpha-D-Ribose 1-phosphate. Uridine + Orthophosphate <=> Uracil + alpha-D-Ribose 1-phosphate (R01876, EC 2.4.2.3). Catalysed by uridine phosphorylase: upp1 (128520214), upp2 (128523939).
* Riboflavin <=> FMN. ATP + Riboflavin <=> ADP + FMN (R00549, EC 2.7.1.26). Catalysed by riboflavin kinase: rfk (128530794).
* FMN <=> FAD. ATP + FMN <=> Diphosphate + FAD (R00161, EC 2.7.7.2). Catalysed by FAD synthetase: flad1 (128521009).
* L-Cystathionine <=> L-Homocysteine. L-Cystathionine + H2O <=> L-Homocysteine + Ammonia + Pyruvate (R01286, EC 4.4.1.13). Catalysed by kynurenine---oxoglutarate transaminase / cysteine-S-conjugate beta-lyase / glutamine---phenylpyruvate transaminase: 128512286.
* L-Homocysteine <=> L-Methionine. 5-Methyltetrahydrofolate + L-Homocysteine <=> Tetrahydrofolate + L-Methionine (R00946, EC 2.1.1.13). Catalysed by 5-methyltetrahydrofolate--homocysteine methyltransferase: mtr (128541537).
* 5-Carboxy-2-pentenoyl-CoA <=> (3S)-3-Hydroxyadipyl-CoA. 5-Carboxy-2-pentenoyl-CoA + H2O <=> (3S)-3-Hydroxyadipyl-CoA (R06942, EC 4.2.1.17). Catalysed by enoyl-CoA hydratase: echs1; enoyl-CoA hydratase / 3-hydroxyacyl-CoA dehydrogenase / 3,2-trans-enoyl-CoA isomerase: ehhadh; enoyl-CoA hydratase / long-chain 3-hydroxyacyl-CoA dehydrogenase: hadhaa, hadhab.
* (3S)-3-Hydroxyadipyl-CoA <=> 3-Oxoadipyl-CoA. (3S)-3-Hydroxyadipyl-CoA + NAD+ <=> 3-Oxoadipyl-CoA + NADH + H+ (R06941, EC 1.1.1.35). Catalysed by 3-hydroxyacyl-CoA dehydrogenase: hadh; enoyl-CoA hydratase / 3-hydroxyacyl-CoA dehydrogenase / 3,2-trans-enoyl-CoA isomerase: ehhadh.
* L-Galactose <=> L-Galactono-1,4-lactone. L-Galactose + NAD+ <=> L-Galactono-1,4-lactone + NADH + H+ (R07675, EC 1.1.1.122). Catalysed by D-threo-aldose 1-dehydrogenase: hsd17b14 (128545101).
* Oxaloacetate <=> L-Aspartate. L-Aspartate + 2-Oxoglutarate <=> Oxaloacetate + L-Glutamate (R00355, EC 2.6.1.1). Catalysed by aspartate aminotransferase, cytoplasmic: got1, got1l1; aspartate aminotransferase, mitochondrial: got2a.
* Pyruvate <=> L-Alanine. L-Alanine + 2-Oxoglutarate <=> Pyruvate + L-Glutamate (R00258, EC 2.6.1.2). Catalysed by alanine transaminase: gpt (128513366), gpt2 (128519501), 128528811, si:ch211-217a12.1 (128541024), 128544533.
* L-Glutamate <=> N-Acetyl-L-glutamate. Acetyl-CoA + L-Glutamate <=> CoA + N-Acetyl-L-glutamate (R00259, EC 2.3.1.1). Catalysed by N-acetylglutamate synthase: nags (128545116).
* 7,8-Dihydroneopterin 3'-triphosphate <=> 6-Carboxy-5,6,7,8-tetrahydropterin. 7,8-Dihydroneopterin 3'-triphosphate + H2O <=> 6-Carboxy-5,6,7,8-tetrahydropterin + Acetaldehyde + Triphosphate (R09959, EC 4.1.2.50). Catalysed by 6-pyruvoyltetrahydropterin/6-carboxytetrahydropterin synthase: pts.
* Acetate <=> Acetyl-CoA. ATP + Acetate + CoA <=> AMP + Diphosphate + Acetyl-CoA (R00235, EC 6.2.1.1). Catalysed by acetyl-CoA synthetase: acss2 (128510389), acss2l (128513290), acss1 (128535676).
* L-Gulonate <=> L-Gulono-1,4-lactone. L-Gulono-1,4-lactone + H2O <=> L-Gulonate (R02933, EC 3.1.1.17). Catalysed by gluconolactonase: rgn (128526174).
* Pyridoxine phosphate <=> Pyridoxal phosphate. Pyridoxine phosphate + Oxygen <=> Hydrogen peroxide + Pyridoxal phosphate (R00278, EC 1.4.3.5). Catalysed by pyridoxamine 5'-phosphate oxidase: pnpo (128541101).
* Thiamin monophosphate <=> Thiamine. Thiamin monophosphate + H2O <=> Thiamine + Orthophosphate (R02135, EC 3.1.3.1). Catalysed by alkaline phosphatase: alpl, alp3, alpi.1, alpi.2.
* Thiamine <=> Thiamin diphosphate. ATP + Thiamine <=> AMP + Thiamin diphosphate (R00619, EC 2.7.6.2). Catalysed by thiamine pyrophosphokinase: tpk1 (128514064).
* L-Tryptophan <=> Tryptamine. L-Tryptophan <=> Tryptamine + CO2 (R00685, EC 4.1.1.105, 4.1.1.28). Catalysed by aromatic-L-amino-acid/L-tryptophan decarboxylase: ddc.
* 2-trans,6-trans-Farnesal <=> Farnesoic acid. 2-trans,6-trans-Farnesal + NAD+ + H2O <=> Farnesoic acid + NADH + H+ (R08146, EC 1.2.1.3). Catalysed by aldehyde dehydrogenase (NAD+): aldh3a2b, 128509103, aldh3a2a, 128533737, aldh16a1.
* L-Threonine <=> 2-Oxobutanoate. L-Threonine <=> 2-Oxobutanoate + Ammonia (R00996, EC 4.3.1.19). Catalysed by threonine dehydratase: 128529436; L-serine/L-threonine ammonia-lyase: 128509805, sdsl.
* L-Cystathionine <=> L-Cysteine. L-Cystathionine + H2O <=> L-Cysteine + Ammonia + 2-Oxobutanoate (R01001, EC 4.4.1.1). Catalysed by cystathionine gamma-lyase: 128526076.
* L-Tyrosine <=> Tyramine. L-Tyrosine <=> Tyramine + CO2 (R00736, EC 4.1.1.28). Catalysed by aromatic-L-amino-acid/L-tryptophan decarboxylase: ddc.
* Ammonia <=> L-Glutamine. ATP + L-Glutamate + Ammonia <=> ADP + Orthophosphate + L-Glutamine (R00253, EC 6.3.1.2). Catalysed by glutamine synthetase: glulc (128507281), glula (128513170), 128526593, 128526922.
* (2R)-3-Sulfolactate <=> 3-Sulfopyruvate. (2R)-3-Sulfolactate + NAD+ <=> 3-Sulfopyruvate + NADH + H+ (R07136, EC 1.1.1.37). Catalysed by malate dehydrogenase: mdh1aa, mdh1ab; malate dehydrogenase: mdh2.
* N-Acetylornithine <=> L-Ornithine. N-Acetylornithine + H2O <=> Acetate + L-Ornithine (R00669, EC 3.5.1.14). Catalysed by aminoacylase: 128511298.
* L-Aspartate <=> beta-Alanine. L-Aspartate <=> beta-Alanine + CO2 (R00489, EC 4.1.1.15). Catalysed by glutamate decarboxylase: gad3, gad2, gad1a, gad1b.
* Acetoacetate <=> (R)-3-Hydroxybutanoate. (R)-3-Hydroxybutanoate + NAD+ <=> Acetoacetate + NADH + H+ (R01361, EC 1.1.1.30). Catalysed by 3-hydroxybutyrate dehydrogenase: bdh1 (128520594).
* 3-Aminopropanal <=> beta-Alanine. 3-Aminopropanal + NAD+ + H2O <=> beta-Alanine + NADH + H+ (R00904, EC 1.2.1.3, 1.2.1.5). Catalysed by aldehyde dehydrogenase (NAD+): aldh3a2b, 128509103, aldh3a2a, 128533737, aldh16a1; aldehyde dehydrogenase (NAD(P)+): aldh3b1 (128544773); aldehyde dehydrogenase family 9 member A1: aldh9a1a.1, aldh9a1b; aldehyde dehydrogenase family 7 member A1: aldh7a1.
* dTDP-glucose <=> dTDP-4-oxo-6-deoxy-D-glucose. dTDP-glucose <=> dTDP-4-oxo-6-deoxy-D-glucose + H2O (R06513, EC 4.2.1.46). Catalysed by dTDP-glucose 4,6-dehydratase: 128526078.
* N-Acetyl-alpha-D-galactosamine 1-phosphate <=> UDP-N-acetyl-D-galactosamine. UTP + N-Acetyl-alpha-D-galactosamine 1-phosphate <=> Diphosphate + UDP-N-acetyl-D-galactosamine (R10183, EC 2.7.7.83). Catalysed by UDP-N-acetylglucosamine/UDP-N-acetylgalactosamine diphosphorylase: uap1l1, uap1.
* Glycerone <=> Glycerone phosphate. ATP + Glycerone <=> ADP + Glycerone phosphate (R01011, EC 2.7.1.29). Catalysed by triose/dihydroxyacetone kinase / FAD-AMP lyase (cyclizing): tkfc (128530485).
* (S)-Malate <=> Pyruvate + CO2. (S)-Malate + NADP+ <=> Pyruvate + CO2 + NADPH + H+ (R00216, EC 1.1.1.40). Catalysed by malate dehydrogenase (oxaloacetate-decarboxylating)(NADP+): me1 (128513205), me3 (128523809).
* Sulfate <=> Adenylyl sulfate. ATP + Sulfate <=> Diphosphate + Adenylyl sulfate (R00529, EC 2.7.7.4). Catalysed by 3'-phosphoadenosine 5'-phosphosulfate synthase: papss1 (128528507), papss2b (128541299).
* Adenylyl sulfate <=> 3'-Phosphoadenylyl sulfate. ATP + Adenylyl sulfate <=> ADP + 3'-Phosphoadenylyl sulfate (R00509, EC 2.7.1.25). Catalysed by 3'-phosphoadenosine 5'-phosphosulfate synthase: papss1, papss2b.
* 2,5-Dioxopentanoate <=> 2-Oxoglutarate. 2,5-Dioxopentanoate + NADP+ + H2O <=> 2-Oxoglutarate + NADPH + H+ (R00264, EC 1.2.1.3). Catalysed by aldehyde dehydrogenase (NAD+): aldh3a2b, 128509103, aldh3a2a, 128533737, aldh16a1.
* Phenylpyruvate <=> L-Phenylalanine. L-Phenylalanine + 2-Oxoglutarate <=> Phenylpyruvate + L-Glutamate (R00694, EC 2.6.1.1, 2.6.1.5). Catalysed by tyrosine aminotransferase: tat; aspartate aminotransferase, cytoplasmic: got1, got1l1; aspartate aminotransferase, mitochondrial: got2a.
* L-Glutamate 5-semialdehyde <=> L-Glutamate. L-Glutamate 5-semialdehyde + NADP+ + H2O <=> L-Glutamate + NADPH + H+ (R13148, EC 1.2.1.88). Catalysed by 1-pyrroline-5-carboxylate dehydrogenase: aldh4a1 (128511347).
* D-Mannose 6-phosphate <=> 3-Deoxy-D-glycero-D-galacto-non-2-ulopyranosonate 9-phosphate. Phosphoenolpyruvate + D-Mannose 6-phosphate + H2O <=> 3-Deoxy-D-glycero-D-galacto-non-2-ulopyranosonate 9-phosphate + Orthophosphate (R11439, EC 2.5.1.132). Catalysed by sialic acid synthase: nansa, 128511979.
* 3-Deoxy-D-glycero-D-galacto-non-2-ulopyranosonate <=> CMP-3-deoxy-D-glycero-D-galacto-non-2-ulopyranosonate. CTP + 3-Deoxy-D-glycero-D-galacto-non-2-ulopyranosonate <=> Diphosphate + CMP-3-deoxy-D-glycero-D-galacto-non-2-ulopyranosonate (R11441, EC 2.7.7.92). Catalysed by N-acylneuraminate/3-deoxy-D-glycero-D-galacto-nononate cytidylyltransferase: 128511977, cmasa.
* UDP-glucuronate <=> UDP-D-xylose. UDP-glucuronate <=> UDP-D-xylose + CO2 (R01384, EC 4.1.1.35). Catalysed by UDP-glucuronate decarboxylase: uxs1 (128524689).
* N-Acetyl-D-glucosamine <=> N-Acetyl-D-glucosamine 6-phosphate. ATP + N-Acetyl-D-glucosamine <=> ADP + N-Acetyl-D-glucosamine 6-phosphate (R01201, EC 2.7.1.59). Catalysed by N-acetylglucosamine kinase: nagk (128523693).
* Sphingosine 1-phosphate <=> Ethanolamine phosphate. Sphingosine 1-phosphate <=> Ethanolamine phosphate + Hexadecenal (R06516, EC 4.1.2.27). Catalysed by sphinganine-1-phosphate aldolase: sgpl1 (128528498).
* Lc3Cer <=> Paragloboside. UDP-D-galactose + Lc3Cer <=> UDP + Paragloboside (R05977, EC 2.4.1.275, 2.4.1.-). Catalysed by beta-1,4-galactosyltransferase 1: b4galt1, b4galt1l; beta-1,4-galactosyltransferase 2: b4galt2; beta-1,4-galactosyltransferase 3: b4galt3, si:dkey-199f5.8; beta-1,4-galactosyltransferase 4: b4galt4 (128512562).
* L-Fucose 1-phosphate <=> GDP-L-fucose. GTP + L-Fucose 1-phosphate <=> Diphosphate + GDP-L-fucose (R01951, EC 2.7.7.30). Catalysed by fucose-1-phosphate guanylyltransferase: fpgt (128530730).
* Hexadecanoic acid <=> Palmitoyl-CoA. ATP + Hexadecanoic acid + CoA <=> AMP + Palmitoyl-CoA + Diphosphate (R01280, EC 6.2.1.3). Catalysed by long-chain-fatty-acid---CoA ligase: acsl6 (128507399), acsl1a (128508548), acsl1b (128509651), acsl4b (128512530), acsl3b (128513000), acsl2 (128530037), acsl4a (128531716), acsl5 (128541694); long-chain-fatty-acid---CoA ligase: 128509813.
* Ubiquinone + NADH + H+ => Ubiquinol + NAD+. Ubiquinone + NADH + H+ + 4 H+ <=> Ubiquinol + NAD+ + 4 H+ (R11945, EC 7.1.1.2). Catalysed by NADH-ubiquinone oxidoreductase chain 1: 128512071, ND1 (25103328); NADH-ubiquinone oxidoreductase chain 3: ND3 (25103340); NADH-ubiquinone oxidoreductase chain 4: ND4 (25103318); NADH-ubiquinone oxidoreductase chain 4L: ND4L (25103341); NADH-ubiquinone oxidoreductase chain 5: ND5 (25103344); NADH-ubiquinone oxidoreductase chain 6: ND6 (25103320); NADH dehydrogenase (ubiquinone) Fe-S protein 1: ndufs1 (128526283); NADH dehydrogenase (ubiquinone) Fe-S protein 2: ndufs2 (128527742); NADH dehydrogenase (ubiquinone) Fe-S protein 3: ndufs3 (128518331); NADH dehydrogenase (ubiquinone) Fe-S protein 7: ndufs7 (128543078); NADH dehydrogenase (ubiquinone) Fe-S protein 8: ndufs8a (128528738); NADH dehydrogenase (ubiquinone) flavoprotein 1: ndufv1 (128515568); NADH dehydrogenase (ubiquinone) flavoprotein 2: ndufv2 (128513225).
* Ubiquinone + Succinate <=> Ubiquinol + Fumarate (R13223, EC 1.3.5.1). Catalysed by succinate dehydrogenase (ubiquinone) flavoprotein subunit: sdha; succinate dehydrogenase (ubiquinone) iron-sulfur subunit: sdhb.
* D-Ribose 5-phosphate <=> 5-Phospho-alpha-D-ribose 1-diphosphate. ATP + D-Ribose 5-phosphate <=> AMP + 5-Phospho-alpha-D-ribose 1-diphosphate (R01049, EC 2.7.6.1). Catalysed by ribose-phosphate pyrophosphokinase: 128506875, prps1a (128512199), prps1b (128532165).
* (Glc)3 (GlcNAc)2 (Man)9 (PP-Dol)1 + Protein asparagine <=> Dolichyl diphosphate + (Glc)3 (GlcNAc)2 (Man)9 (Asn)1. Protein asparagine + G00008 <=> Dolichyl diphosphate + G00009 (R05976, EC 2.4.99.18). Catalysed by dolichyl-diphosphooligosaccharide---protein glycosyltransferase subunit 4: ost4 (128534361); dolichyl-diphosphooligosaccharide---protein glycosyltransferase: stt3b (128520432), stt3a (128545817); dolichyl-diphosphooligosaccharide---protein glycosyltransferase subunit 1 (ribophorin I): rpn1 (128511611); dolichyl-diphosphooligosaccharide---protein glycosyltransferase subunit 2 (ribophorin II): rpn2 (128511558); dolichyl-diphosphooligosaccharide---protein glycosyltransferase subunit DAD1/OST2: 128510558; dolichyl-diphosphooligosaccharide---protein glycosyltransferase subunit DDOST/WBP1: ddost (128509970).
* ADP + Orthophosphate <=> ATP + H2O. ATP + H2O <=> ADP + Orthophosphate (R00086, EC 3.6.1.15, 3.6.1.5, 3.6.1.-). Catalysed by adenosinetriphosphatase: entpd2b (128507141), 128509388; apyrase: entpd3 (128520507), entpd8 (128526193), entpd1 (128541053); nucleoside-triphosphatase: ntpcr (128530453).
* Malonyl-[acyl-carrier protein] + Hexadecanoyl-[acp] <=> 3-Oxostearoyl-[acp]. Hexadecanoyl-[acp] + Malonyl-[acyl-carrier protein] <=> 3-Oxostearoyl-[acp] + Acyl-carrier protein + CO2 (R07762, EC 2.3.1.179, 2.3.1.199). Catalysed by 3-oxoacyl-[acyl-carrier-protein] synthase II: oxsm; elongation of very long chain fatty acids protein 6: elovl6 (128531893), zgc:92749 (128541395).
* Octanoyl-[acp] <=> Octanoic acid. Octanoyl-[acp] + H2O <=> Acyl-carrier protein + Octanoic acid (R08157, EC 3.1.2.21). Catalysed by medium-chain acyl-[acyl-carrier-protein] hydrolase: olah.
* Decanoyl-[acp] <=> Decanoic acid. Decanoyl-[acp] + H2O <=> Acyl-carrier protein + Decanoic acid (R08158, EC 3.1.2.21). Catalysed by medium-chain acyl-[acyl-carrier-protein] hydrolase: olah.
* Tetradecanoyl-[acp] <=> Tetradecanoic acid. Tetradecanoyl-[acp] + H2O <=> Acyl-carrier protein + Tetradecanoic acid (R08159, EC 3.1.2.14). Catalysed by fatty acid synthase, animal type: fasn.
* Hexadecanoyl-[acp] <=> Hexadecanoic acid. Hexadecanoyl-[acp] + H2O <=> Acyl-carrier protein + Hexadecanoic acid (R01706, EC 2.3.1.85). Catalysed by fatty acid synthase, animal type: fasn.
* Hexadecanoic acid <=> Palmitoyl-CoA. Palmitoyl-CoA + H2O <=> CoA + Hexadecanoic acid (R01274, EC 3.1.2.2, 3.1.2.22). Catalysed by acyl-coenzyme A thioesterase 1/2/4: 128510711, 128543402; palmitoyl-protein thioesterase: ppt2b (128511210), ppt1 (128518329), ppt2a.2 (128533200); acyl-coenzyme A thioesterase 7: acot7 (128529686).
* Palmitoyl-CoA + Retinol <=> CoA + Retinyl palmitate (R02367, EC 2.3.1.76). Catalysed by diacylglycerol O-acyltransferase 1: dgat1a, dgat1b.
* Links Retinyl palmitate and Hexadecanoic acid + Retinol. Retinyl palmitate + H2O <=> Retinol + Hexadecanoic acid (R02368, EC 3.1.1.-). Catalysed by patatin-like phospholipase domain-containing protein 4: pnpla4 (128506225).
* Retinol <=> Retinal. Retinol + NAD+ <=> Retinal + NADH + H+ (R02124, EC 1.1.1.1, 1.1.1.105). Catalysed by S-(hydroxymethyl)glutathione dehydrogenase / alcohol dehydrogenase: 128531489; all-trans-retinol dehydrogenase (NAD+): sdr16c5a (128513085), sdr16c5b (128531768); dehydrogenase/reductase SDR family member 7C: dhrs7cb (128541518), dhrs7ca (128544867).
* Retinal <=> beta-Carotene. beta-Carotene + Oxygen <=> 2 Retinal (R00032, EC 1.13.11.63). Catalysed by beta-carotene 15,15'-dioxygenase: bco1 (128542595), bco1l (128543448).
* Retinal <=> Retinoate. Retinal + NAD+ + H2O <=> Retinoate + NADH + H+ (R02123, EC 1.2.1.36). Catalysed by retinal dehydrogenase: aldh1a2 (128518644), aldh1a3 (128542992).
* Retinoate <=> all-trans-4-Hydroxyretinoic acid. Retinoate + [Reduced NADPH---hemoprotein reductase] + Oxygen <=> all-trans-4-Hydroxyretinoic acid + [Oxidized NADPH---hemoprotein reductase] + H2O (R08392, EC 1.14.14.-). Catalysed by cytochrome P450 family 26 subfamily A: cyp26a1 (128541389); cytochrome P450 family 26 subfamily B: cyp26b1 (128524543); cytochrome P450 family 26 subfamily C: cyp26c1 (128535836).
* Retinal <=> Retinoate. Retinal + Oxygen + H2O <=> Retinoate + Hydrogen peroxide (R02125, EC 1.2.3.1). Catalysed by aldehyde oxidase: aox6 (128518868).
* Links Retinol and Retinyl ester. Acyl-CoA + Retinol <=> CoA + Retinyl ester (R02366, EC 2.3.1.76). Catalysed by diacylglycerol O-acyltransferase 1: dgat1a, dgat1b.
* Links Retinyl ester and 11-cis-Retinol. Retinyl ester + H2O <=> 11-cis-Retinol + Fatty acid (R08388, EC 3.1.1.64). Catalysed by retinoid isomerohydrolase / lutein isomerase: rpe65a (128529508).
* 11-cis-Retinol <=> 11-cis-Retinyl palmitate. Palmitoyl-CoA + 11-cis-Retinol <=> CoA + 11-cis-Retinyl palmitate (R08381, EC 2.3.1.76). Catalysed by diacylglycerol O-acyltransferase 1: dgat1a, dgat1b.
* 11-cis-Retinol <=> 11-cis-Retinyl palmitate. Palmitoylphosphatidylcholine + 11-cis-Retinol <=> 11-cis-Retinyl palmitate + 2-Acyl-sn-glycero-3-phosphocholine (R08389, EC 2.3.1.135). Catalysed by phosphatidylcholine-retinol O-acyltransferase: 128506220, lrata (128517125).
* Retinol <=> Retinal. Retinol + NADP+ <=> Retinal + NADPH + H+ (R08379, EC 1.1.1.300, 1.1.1.-). Catalysed by short-chain dehydrogenase/reductase 3: dhrs3a (128510814), dhrs3b (128511513); dehydrogenase/reductase SDR family member 4: dhrs4 (128527880); retinol dehydrogenase 8: 128519476; retinol dehydrogenase 10: rdh10b (128512703), rdh10a (128514059); retinol dehydrogenase 12: crdh (128518659), rdh12l (128519978), crdhl (128520315), si:dkey-94e7.2 (128525950), rdh12 (128529446); retinol dehydrogenase 13: 128520974.
* Links Retinol and Retinyl ester. Phosphatidylcholine + Retinol <=> 2-Acyl-sn-glycero-3-phosphocholine + Retinyl ester (R08387, EC 2.3.1.135). Catalysed by phosphatidylcholine-retinol O-acyltransferase: 128506220, lrata.
* CoA <=> Acyl-carrier protein. CoA + Apo-[acyl-carrier protein] <=> Adenosine 3',5'-bisphosphate + Acyl-carrier protein (R01625, EC 2.7.8.-). Catalysed by 4'-phosphopantetheinyl transferase: aasdhppt (128532656).
* Pantetheine 4'-phosphate <=> Dephospho-CoA. Dephospho-CoA + H2O <=> Pantetheine 4'-phosphate + AMP (R03036, EC 3.6.1.9). Catalysed by ectonucleotide pyrophosphatase/phosphodiesterase family member 1/3: 128510938, enpp1 (128544564).
* Acetyl-CoA <=> Malonyl-CoA. Malonyl-CoA <=> Acetyl-CoA + CO2 (R00233, EC 4.1.1.9). Catalysed by malonyl-CoA decarboxylase: mlycd (128527847).

The pathway described above: Metabolic pathways - Clarias gariepinus (North African catfish)
KEGG pathway cgar01100
